SRR22360821_bin.11 (ParkinsonLab/Chicken_microbiome), a genome-scale metabolic model of an organism or community that the file does not name: subsystems with one or two reactions (part 1 of 2)

glycolate and glyoxylate degradation I
1. glyoxylate carboxy-lyase (dimerizing; tartronate-semialdehyde-forming) (rxn00010_c0), EC 4.1.1.47
   2 Glyoxalate + H+ → CO2 + Tartronate semialdehyde  (cytosol)
   Genes: k141_40624_1325_2941 or k141_49602_1367_3

polyphosphate metabolism
1. polyphosphate kinase (rxn00104_c0), EC 2.7.4.1
   ATP + PPi ⇌ ADP + Triphosphate  (cytosol)
   Genes: k141_15302_257_2266
2. polyphosphate kinase (rxn09176_c0), EC 2.7.4.1
   ATP + Phosphate → PPi + ADP  (cytosol)
   Genes: k141_15302_257_2266

NAD biosynthesis from 2-amino-3-carboxymuconate semialdehyde
1. deamido-NAD+:ammonia ligase (AMP-forming) (rxn00138_c0), EC 6.3.5.1
   ATP + NH3 + Deamido-NAD → 2 H+ + PPi + NAD + AMP  (cytosol)
   Genes: k141_337_539_2434 or k141_59402_5_1624
2. Deamido-NAD+:L-glutamine amido-ligase (AMP-forming) (rxn00190_c0), EC 6.3.5.1
   H2O + ATP + Deamido-NAD + L-Glutamine → 2 H+ + PPi + NAD + AMP + L-Glutamate  (cytosol)
   Genes: k141_337_539_2434 or k141_59402_5_1624

NAD salvage pathway II (PNC IV cycle)
1. deamido-NAD+:ammonia ligase (AMP-forming) (rxn00138_c0), EC 6.3.5.1
   ATP + NH3 + Deamido-NAD → 2 H+ + PPi + NAD + AMP  (cytosol)
   Genes: k141_337_539_2434 or k141_59402_5_1624
2. Deamido-NAD+:L-glutamine amido-ligase (AMP-forming) (rxn00190_c0), EC 6.3.5.1
   H2O + ATP + Deamido-NAD + L-Glutamine → 2 H+ + PPi + NAD + AMP + L-Glutamate  (cytosol)
   Genes: k141_337_539_2434 or k141_59402_5_1624

trans-4-hydroxy-L-proline degradation II
1. 2,5-dioxopentanoate:NADP+ 5-oxidoreductase (rxn00196_c0), EC 1.2.1.3, 1.1.1.70
   H2O + NADP + 2,5-Dioxopentanoate ⇌ 2 H+ + NADPH + 2-Oxoglutarate  (cytosol)
   Genes: k141_16193_5545_4238

L-arabinose degradation III
1. 2,5-dioxopentanoate:NADP+ 5-oxidoreductase (rxn00196_c0), EC 1.2.1.3, 1.1.1.70
   H2O + NADP + 2,5-Dioxopentanoate ⇌ 2 H+ + NADPH + 2-Oxoglutarate  (cytosol)
   Genes: k141_16193_5545_4238

D-galacturonate degradation II
1. 2,5-dioxopentanoate:NADP+ 5-oxidoreductase (rxn00196_c0), EC 1.2.1.3, 1.1.1.70
   H2O + NADP + 2,5-Dioxopentanoate ⇌ 2 H+ + NADPH + 2-Oxoglutarate  (cytosol)
   Genes: k141_16193_5545_4238

D-galactarate degradation II
1. 2,5-dioxopentanoate:NADP+ 5-oxidoreductase (rxn00196_c0), EC 1.2.1.3, 1.1.1.70
   H2O + NADP + 2,5-Dioxopentanoate ⇌ 2 H+ + NADPH + 2-Oxoglutarate  (cytosol)
   Genes: k141_16193_5545_4238

D-glucarate degradation II
1. 2,5-dioxopentanoate:NADP+ 5-oxidoreductase (rxn00196_c0), EC 1.2.1.3, 1.1.1.70
   H2O + NADP + 2,5-Dioxopentanoate ⇌ 2 H+ + NADPH + 2-Oxoglutarate  (cytosol)
   Genes: k141_16193_5545_4238

D-glucuronate degradation II
1. 2,5-dioxopentanoate:NADP+ 5-oxidoreductase (rxn00196_c0), EC 1.2.1.3, 1.1.1.70
   H2O + NADP + 2,5-Dioxopentanoate ⇌ 2 H+ + NADPH + 2-Oxoglutarate  (cytosol)
   Genes: k141_16193_5545_4238

L-lyxonate degradation
1. 2,5-dioxopentanoate:NADP+ 5-oxidoreductase (rxn00196_c0), EC 1.2.1.3, 1.1.1.70
   H2O + NADP + 2,5-Dioxopentanoate ⇌ 2 H+ + NADPH + 2-Oxoglutarate  (cytosol)
   Genes: k141_16193_5545_4238

D-xylose degradation V
1. 2,5-dioxopentanoate:NADP+ 5-oxidoreductase (rxn00196_c0), EC 1.2.1.3, 1.1.1.70
   H2O + NADP + 2,5-Dioxopentanoate ⇌ 2 H+ + NADPH + 2-Oxoglutarate  (cytosol)
   Genes: k141_16193_5545_4238

sucrose degradation II (sucrose synthase)
1. UTP:alpha-D-glucose-1-phosphate uridylyltransferase (rxn00213_c0), EC 2.7.7.64, 2.7.7.9
   UTP + Glucose-1-phosphate ⇌ PPi + UDP-glucose  (cytosol)
   Genes: k141_70679_4208_3387

UDP-alpha-D-glucose biosynthesis I
1. UTP:alpha-D-glucose-1-phosphate uridylyltransferase (rxn00213_c0), EC 2.7.7.64, 2.7.7.9
   UTP + Glucose-1-phosphate ⇌ PPi + UDP-glucose  (cytosol)
   Genes: k141_70679_4208_3387

type I lipoteichoic acid biosynthesis (S. aureus)
1. UTP:alpha-D-glucose-1-phosphate uridylyltransferase (rxn00213_c0), EC 2.7.7.64, 2.7.7.9
   UTP + Glucose-1-phosphate ⇌ PPi + UDP-glucose  (cytosol)
   Genes: k141_70679_4208_3387

glycine biosynthesis III
1. L-Alanine:glyoxylate aminotransferase (rxn00272_c0), EC 2.6.1.44
   Glyoxalate + L-Alanine → Pyruvate + Glycine  (cytosol)
   Genes: k141_114174_3206_4321

UDP-N-acetyl-D-galactosamine biosynthesis I
1. UDP-N-acetyl-D-glucosamine 4-epimerase (rxn00295_c0), EC 5.1.3.7
   UDP-N-acetylglucosamine ⇌ UDP-N-acetyl-D-galactosamine  (cytosol)
   Genes: k141_23770_877_1875

teichuronic acid biosynthesis (B. subtilis 168)
1. UDP-N-acetyl-D-glucosamine 4-epimerase (rxn00295_c0), EC 5.1.3.7
   UDP-N-acetylglucosamine ⇌ UDP-N-acetyl-D-galactosamine  (cytosol)
   Genes: k141_23770_877_1875

ectoine biosynthesis
1. ATP:L-aspartate 4-phosphotransferase (rxn00337_c0), EC 2.7.2.4
   ATP + L-Aspartate ⇌ ADP + 4-Phospho-L-aspartate  (cytosol)
   Genes: k141_10042_1360_47
2. L-Aspartate-4-semialdehyde:NADP+ oxidoreductase (phosphorylating) (rxn01643_c0), EC 1.2.1.11
   NADP + Phosphate + L-Aspartate4-semialdehyde ⇌ H+ + NADPH + 4-Phospho-L-aspartate  (cytosol)

spermidine biosynthesis II
1. ATP:L-aspartate 4-phosphotransferase (rxn00337_c0), EC 2.7.2.4
   ATP + L-Aspartate ⇌ ADP + 4-Phospho-L-aspartate  (cytosol)
   Genes: k141_10042_1360_47
2. L-Aspartate-4-semialdehyde:NADP+ oxidoreductase (phosphorylating) (rxn01643_c0), EC 1.2.1.11
   NADP + Phosphate + L-Aspartate4-semialdehyde ⇌ H+ + NADPH + 4-Phospho-L-aspartate  (cytosol)

norspermidine biosynthesis
1. ATP:L-aspartate 4-phosphotransferase (rxn00337_c0), EC 2.7.2.4
   ATP + L-Aspartate ⇌ ADP + 4-Phospho-L-aspartate  (cytosol)
   Genes: k141_10042_1360_47
2. L-Aspartate-4-semialdehyde:NADP+ oxidoreductase (phosphorylating) (rxn01643_c0), EC 1.2.1.11
   NADP + Phosphate + L-Aspartate4-semialdehyde ⇌ H+ + NADPH + 4-Phospho-L-aspartate  (cytosol)

grixazone biosynthesis
1. ATP:L-aspartate 4-phosphotransferase (rxn00337_c0), EC 2.7.2.4
   ATP + L-Aspartate ⇌ ADP + 4-Phospho-L-aspartate  (cytosol)
   Genes: k141_10042_1360_47
2. L-Aspartate-4-semialdehyde:NADP+ oxidoreductase (phosphorylating) (rxn01643_c0), EC 1.2.1.11
   NADP + Phosphate + L-Aspartate4-semialdehyde ⇌ H+ + NADPH + 4-Phospho-L-aspartate  (cytosol)

L-methionine biosynthesis IV
1. ATP:L-aspartate 4-phosphotransferase (rxn00337_c0), EC 2.7.2.4
   ATP + L-Aspartate ⇌ ADP + 4-Phospho-L-aspartate  (cytosol)
   Genes: k141_10042_1360_47
2. L-Aspartate-4-semialdehyde:NADP+ oxidoreductase (phosphorylating) (rxn01643_c0), EC 1.2.1.11
   NADP + Phosphate + L-Aspartate4-semialdehyde ⇌ H+ + NADPH + 4-Phospho-L-aspartate  (cytosol)

platensimycin biosynthesis
1. ATP:L-aspartate 4-phosphotransferase (rxn00337_c0), EC 2.7.2.4
   ATP + L-Aspartate ⇌ ADP + 4-Phospho-L-aspartate  (cytosol)
   Genes: k141_10042_1360_47
2. L-Aspartate-4-semialdehyde:NADP+ oxidoreductase (phosphorylating) (rxn01643_c0), EC 1.2.1.11
   NADP + Phosphate + L-Aspartate4-semialdehyde ⇌ H+ + NADPH + 4-Phospho-L-aspartate  (cytosol)

cremeomycin biosynthesis
1. ATP:L-aspartate 4-phosphotransferase (rxn00337_c0), EC 2.7.2.4
   ATP + L-Aspartate ⇌ ADP + 4-Phospho-L-aspartate  (cytosol)
   Genes: k141_10042_1360_47
2. L-Aspartate-4-semialdehyde:NADP+ oxidoreductase (phosphorylating) (rxn01643_c0), EC 1.2.1.11
   NADP + Phosphate + L-Aspartate4-semialdehyde ⇌ H+ + NADPH + 4-Phospho-L-aspartate  (cytosol)

PWY-6559-2
1. ATP:L-aspartate 4-phosphotransferase (rxn00337_c0), EC 2.7.2.4
   ATP + L-Aspartate ⇌ ADP + 4-Phospho-L-aspartate  (cytosol)
   Genes: k141_10042_1360_47
2. L-Aspartate-4-semialdehyde:NADP+ oxidoreductase (phosphorylating) (rxn01643_c0), EC 1.2.1.11
   NADP + Phosphate + L-Aspartate4-semialdehyde ⇌ H+ + NADPH + 4-Phospho-L-aspartate  (cytosol)

L-asparagine biosynthesis I
1. L-Aspartate:ammonia ligase (AMP-forming) (rxn00340_c0), EC 6.3.1.1
   ATP + NH3 + L-Aspartate → 2 H+ + PPi + AMP + L-Asparagine  (cytosol)
   Genes: k141_59455_3403_2639

L-asparagine biosynthesis II
1. L-Aspartate:ammonia ligase (AMP-forming) (rxn00340_c0), EC 6.3.1.1
   ATP + NH3 + L-Aspartate → 2 H+ + PPi + AMP + L-Asparagine  (cytosol)
   Genes: k141_59455_3403_2639

L-asparagine degradation I
1. L-Asparagine amidohydrolase (rxn00342_c0), EC 3.5.1.38, 3.5.1.1
   H2O + L-Asparagine → NH3 + L-Aspartate  (cytosol)
   Genes: k141_37562_975_4

PWY-8402
1. L-Asparagine amidohydrolase (rxn00342_c0), EC 3.5.1.38, 3.5.1.1
   H2O + L-Asparagine → NH3 + L-Aspartate  (cytosol)
   Genes: k141_37562_975_4

CMP phosphorylation
1. ATP:CMP phosphotransferase (rxn00364_c0), EC 2.7.4.22, 2.7.4.14, 2.7.4.5
   H+ + ATP + CMP → ADP + CDP  (cytosol)
   Genes: k141_14098_2144_1479
2. ATP:dCMP phosphotransferase (rxn01219_c0), EC 2.7.4.22, 2.7.4.14, 2.7.4.5
   H+ + ATP + dCMP ⇌ ADP + dCDP  (cytosol)
   Genes: k141_14098_2144_1479

UTP and CTP dephosphorylation II
1. UTP:ammonia ligase(ADP-forming) (rxn00410_c0), EC 6.3.4.2
   ATP + NH3 + UTP → 2 H+ + ADP + Phosphate + CTP  (cytosol)
   Genes: k141_81090_1_1185
2. UTP:L-glutamine amido-ligase (ADP-forming) (rxn00412_c0), EC 6.3.4.2
   H2O + ATP + L-Glutamine + UTP → 2 H+ + ADP + L-Glutamate + Phosphate + CTP  (cytosol)
   Genes: k141_81090_1_1185

UTP and CTP dephosphorylation I
1. UTP:ammonia ligase(ADP-forming) (rxn00410_c0), EC 6.3.4.2
   ATP + NH3 + UTP → 2 H+ + ADP + Phosphate + CTP  (cytosol)
   Genes: k141_81090_1_1185
2. UTP:L-glutamine amido-ligase (ADP-forming) (rxn00412_c0), EC 6.3.4.2
   H2O + ATP + L-Glutamine + UTP → 2 H+ + ADP + L-Glutamate + Phosphate + CTP  (cytosol)
   Genes: k141_81090_1_1185

L-tyrosine degradation II
1. L-Tryptophan:2-oxoglutarate aminotransferase (rxn00483_c0), EC 2.6.1.1, 2.6.1.57, 2.6.1.27
   2-Oxoglutarate + L-Tryptophan ⇌ L-Glutamate + Indolepyruvate  (cytosol)
   Genes: k141_93241_984_2141
2. 5-Hydroxy-L-tryptophan:2-oxoglutarate aminotransferase (rxn01947_c0), EC 2.6.1.1, 2.6.1.57, 2.6.1.27
   2-Oxoglutarate + 5-Hydroxy-L-tryptophan ⇌ L-Glutamate + 5-Hydroxyindolepyruvate  (cytosol)
   Genes: k141_93241_984_2141

4-hydroxyphenylpyruvate biosynthesis
1. L-Tryptophan:2-oxoglutarate aminotransferase (rxn00483_c0), EC 2.6.1.1, 2.6.1.57, 2.6.1.27
   2-Oxoglutarate + L-Tryptophan ⇌ L-Glutamate + Indolepyruvate  (cytosol)
   Genes: k141_93241_984_2141
2. 5-Hydroxy-L-tryptophan:2-oxoglutarate aminotransferase (rxn01947_c0), EC 2.6.1.1, 2.6.1.57, 2.6.1.27
   2-Oxoglutarate + 5-Hydroxy-L-tryptophan ⇌ L-Glutamate + 5-Hydroxyindolepyruvate  (cytosol)
   Genes: k141_93241_984_2141

L-tyrosine degradation IV (to 4-methylphenol)
1. L-Tryptophan:2-oxoglutarate aminotransferase (rxn00483_c0), EC 2.6.1.1, 2.6.1.57, 2.6.1.27
   2-Oxoglutarate + L-Tryptophan ⇌ L-Glutamate + Indolepyruvate  (cytosol)
   Genes: k141_93241_984_2141
2. 5-Hydroxy-L-tryptophan:2-oxoglutarate aminotransferase (rxn01947_c0), EC 2.6.1.1, 2.6.1.57, 2.6.1.27
   2-Oxoglutarate + 5-Hydroxy-L-tryptophan ⇌ L-Glutamate + 5-Hydroxyindolepyruvate  (cytosol)
   Genes: k141_93241_984_2141

L-tyrosine degradation V (Stickland reaction)
1. L-Tryptophan:2-oxoglutarate aminotransferase (rxn00483_c0), EC 2.6.1.1, 2.6.1.57, 2.6.1.27
   2-Oxoglutarate + L-Tryptophan ⇌ L-Glutamate + Indolepyruvate  (cytosol)
   Genes: k141_93241_984_2141
2. 5-Hydroxy-L-tryptophan:2-oxoglutarate aminotransferase (rxn01947_c0), EC 2.6.1.1, 2.6.1.57, 2.6.1.27
   2-Oxoglutarate + 5-Hydroxy-L-tryptophan ⇌ L-Glutamate + 5-Hydroxyindolepyruvate  (cytosol)
   Genes: k141_93241_984_2141

indole-3-acetate biosynthesis VI (bacteria)
1. L-Tryptophan:2-oxoglutarate aminotransferase (rxn00483_c0), EC 2.6.1.1, 2.6.1.57, 2.6.1.27
   2-Oxoglutarate + L-Tryptophan ⇌ L-Glutamate + Indolepyruvate  (cytosol)
   Genes: k141_93241_984_2141
2. 5-Hydroxy-L-tryptophan:2-oxoglutarate aminotransferase (rxn01947_c0), EC 2.6.1.1, 2.6.1.57, 2.6.1.27
   2-Oxoglutarate + 5-Hydroxy-L-tryptophan ⇌ L-Glutamate + 5-Hydroxyindolepyruvate  (cytosol)
   Genes: k141_93241_984_2141

L-tryptophan degradation IV (via indole-3-lactate)
1. L-Tryptophan:2-oxoglutarate aminotransferase (rxn00483_c0), EC 2.6.1.1, 2.6.1.57, 2.6.1.27
   2-Oxoglutarate + L-Tryptophan ⇌ L-Glutamate + Indolepyruvate  (cytosol)
   Genes: k141_93241_984_2141
2. 5-Hydroxy-L-tryptophan:2-oxoglutarate aminotransferase (rxn01947_c0), EC 2.6.1.1, 2.6.1.57, 2.6.1.27
   2-Oxoglutarate + 5-Hydroxy-L-tryptophan ⇌ L-Glutamate + 5-Hydroxyindolepyruvate  (cytosol)
   Genes: k141_93241_984_2141

L-tyrosine degradation I
1. L-Tryptophan:2-oxoglutarate aminotransferase (rxn00483_c0), EC 2.6.1.1, 2.6.1.57, 2.6.1.27
   2-Oxoglutarate + L-Tryptophan ⇌ L-Glutamate + Indolepyruvate  (cytosol)
   Genes: k141_93241_984_2141
2. 5-Hydroxy-L-tryptophan:2-oxoglutarate aminotransferase (rxn01947_c0), EC 2.6.1.1, 2.6.1.57, 2.6.1.27
   2-Oxoglutarate + 5-Hydroxy-L-tryptophan ⇌ L-Glutamate + 5-Hydroxyindolepyruvate  (cytosol)
   Genes: k141_93241_984_2141

L-tyrosine biosynthesis I
1. L-Tryptophan:2-oxoglutarate aminotransferase (rxn00483_c0), EC 2.6.1.1, 2.6.1.57, 2.6.1.27
   2-Oxoglutarate + L-Tryptophan ⇌ L-Glutamate + Indolepyruvate  (cytosol)
   Genes: k141_93241_984_2141
2. 5-Hydroxy-L-tryptophan:2-oxoglutarate aminotransferase (rxn01947_c0), EC 2.6.1.1, 2.6.1.57, 2.6.1.27
   2-Oxoglutarate + 5-Hydroxy-L-tryptophan ⇌ L-Glutamate + 5-Hydroxyindolepyruvate  (cytosol)
   Genes: k141_93241_984_2141

PWY-8017-2
1. L-Tryptophan:2-oxoglutarate aminotransferase (rxn00483_c0), EC 2.6.1.1, 2.6.1.57, 2.6.1.27
   2-Oxoglutarate + L-Tryptophan ⇌ L-Glutamate + Indolepyruvate  (cytosol)
   Genes: k141_93241_984_2141
2. 5-Hydroxy-L-tryptophan:2-oxoglutarate aminotransferase (rxn01947_c0), EC 2.6.1.1, 2.6.1.57, 2.6.1.27
   2-Oxoglutarate + 5-Hydroxy-L-tryptophan ⇌ L-Glutamate + 5-Hydroxyindolepyruvate  (cytosol)
   Genes: k141_93241_984_2141

L-homophenylalanine biosynthesis
1. L-Phenylalanine:2-oxoglutarate aminotransferase (rxn00493_c0), EC 2.6.1.1, 2.6.1.57, 2.6.1.27
   2-Oxoglutarate + L-Phenylalanine ⇌ L-Glutamate + Phenylpyruvate  (cytosol)
   Genes: k141_93241_984_2141

S-(6-hydroxy-4-methylhexan-4-yl)-L-cysteinylglycine degradation
1. L-Cysteine hydrogen-sulfide-lyase (deaminating; pyruvate-forming) (rxn00566_c0), EC 4.4.1.1, 4.2.1.15
   H2O + L-Cysteine → H+ + NH3 + Pyruvate + H2S  (cytosol)
   Genes: k141_112653_1644_2903
2. L-Cystine L-Cysteine-lyase (deaminating) (rxn01735_c0), EC 4.4.1.1, 4.2.1.15
   H2O + L-Cystine ⇌ NH3 + Pyruvate + Thiocysteine  (cytosol)
   Genes: k141_112653_1644_2903

sucrose degradation III (sucrose invertase)
1. sucrose glucohydrolase (rxn00575_c0), EC 3.2.1.26, 3.2.1.48
   H2O + Sucrose → D-Glucose + D-Fructose  (cytosol)
   Genes: k141_65030_1345_2613
2. sucrose alpha-glucohydrolase (rxn15069_c0), EC 3.2.1.26, 3.2.1.48
   H2O + Sucrose → ALPHA-D-GLUCOSE + FRUCTOSE  (cytosol)
   Genes: k141_65030_1345_2613

glycerol degradation I
1. ATP:glycerol 3-phosphotransferase (rxn00615_c0), EC 2.7.1.30
   ATP + Glycerol → H+ + ADP + Glycerol-3-phosphate  (cytosol)
   Genes: k141_2425_1881_412

D-sorbitol degradation I
1. D-Glucitol:NAD+ 2-oxidoreductase (rxn00634_c0), EC 1.1.1.14
   NAD + Sorbitol ⇌ H+ + NADH + D-Fructose  (cytosol)
   Genes: k141_61458_4666_3644
2. L-iditol:NAD+ 2-oxidoreductase (rxn04943_c0), EC 1.1.1.14
   NAD + L-Iditol ⇌ H+ + NADH + L-Sorbose  (cytosol)
   Genes: k141_61458_4666_3644

L-cysteine degradation III
1. L-Cysteine:2-oxoglutarate aminotransferase (rxn00647_c0), EC 2.6.1.1
   2-Oxoglutarate + L-Cysteine ⇌ L-Glutamate + Mercaptopyruvate  (cytosol)
   Genes: k141_93241_984_2141

putrescine degradation I
1. 3-aminopropanal:NAD+ oxidoreductase (rxn00653_c0), EC 1.2.1.3, 1.1.1.70
   2 H+ + NADH + beta-Alanine ⇌ H2O + NAD + 3-Aminopropanal  (cytosol)
   Genes: k141_16193_5545_4238
2. 4-aminobutanal:NAD+ 1-oxidoreductase (rxn01851_c0), EC 1.2.1.3, 1.1.1.70
   H2O + NAD + 4-Aminobutanal → 2 H+ + NADH + GABA  (cytosol)
   Genes: k141_16193_5545_4238

L-lysine degradation I
1. 3-aminopropanal:NAD+ oxidoreductase (rxn00653_c0), EC 1.2.1.3, 1.1.1.70
   2 H+ + NADH + beta-Alanine ⇌ H2O + NAD + 3-Aminopropanal  (cytosol)
   Genes: k141_16193_5545_4238
2. 4-aminobutanal:NAD+ 1-oxidoreductase (rxn01851_c0), EC 1.2.1.3, 1.1.1.70
   H2O + NAD + 4-Aminobutanal → 2 H+ + NADH + GABA  (cytosol)
   Genes: k141_16193_5545_4238

putrescine degradation IV
1. 3-aminopropanal:NAD+ oxidoreductase (rxn00653_c0), EC 1.2.1.3, 1.1.1.70
   2 H+ + NADH + beta-Alanine ⇌ H2O + NAD + 3-Aminopropanal  (cytosol)
   Genes: k141_16193_5545_4238
2. 4-aminobutanal:NAD+ 1-oxidoreductase (rxn01851_c0), EC 1.2.1.3, 1.1.1.70
   H2O + NAD + 4-Aminobutanal → 2 H+ + NADH + GABA  (cytosol)
   Genes: k141_16193_5545_4238

putrescine degradation V
1. 3-aminopropanal:NAD+ oxidoreductase (rxn00653_c0), EC 1.2.1.3, 1.1.1.70
   2 H+ + NADH + beta-Alanine ⇌ H2O + NAD + 3-Aminopropanal  (cytosol)
   Genes: k141_16193_5545_4238
2. 4-aminobutanal:NAD+ 1-oxidoreductase (rxn01851_c0), EC 1.2.1.3, 1.1.1.70
   H2O + NAD + 4-Aminobutanal → 2 H+ + NADH + GABA  (cytosol)
   Genes: k141_16193_5545_4238

L-lysine degradation X
1. 3-aminopropanal:NAD+ oxidoreductase (rxn00653_c0), EC 1.2.1.3, 1.1.1.70
   2 H+ + NADH + beta-Alanine ⇌ H2O + NAD + 3-Aminopropanal  (cytosol)
   Genes: k141_16193_5545_4238
2. 4-aminobutanal:NAD+ 1-oxidoreductase (rxn01851_c0), EC 1.2.1.3, 1.1.1.70
   H2O + NAD + 4-Aminobutanal → 2 H+ + NADH + GABA  (cytosol)
   Genes: k141_16193_5545_4238

glucosylglycerol biosynthesis
1. ATP:alpha-D-glucose-1-phosphate adenylyltransferase (rxn00695_c0), EC 2.7.7.27
   ATP + Glucose-1-phosphate ⇌ PPi + ADPglucose  (cytosol)
   Genes: k141_109243_313_1392 or k141_109243_1520_2569

pyrimidine nucleobases salvage I
1. UMP:diphosphate phospho-alpha-D-ribosyltransferase (rxn00711_c0), EC 2.4.2.9
   Uracil + PRPP → H+ + PPi + UMP  (cytosol)
   Genes: k141_70679_4917_4291

anthranilate degradation III (anaerobic)
1. Anthranilate:CoA ligase (AMP-forming) (rxn00723_c0), EC 6.2.1.32
   ATP + CoA + Anthranilate → PPi + AMP + Anthranilyl-CoA  (cytosol)
   Genes: k141_83439_3863_2403
2. N-Methylanthranilate:CoA ligase (AMP-forming) (rxn05125_c0), EC 6.2.1.32
   ATP + CoA + N-Methylanthranilate → PPi + AMP + N-Methylanthraniloyl-CoA  (cytosol)
   Genes: k141_83439_3863_2403

anthranilate degradation II (aerobic)
1. Anthranilate:CoA ligase (AMP-forming) (rxn00723_c0), EC 6.2.1.32
   ATP + CoA + Anthranilate → PPi + AMP + Anthranilyl-CoA  (cytosol)
   Genes: k141_83439_3863_2403
2. N-Methylanthranilate:CoA ligase (AMP-forming) (rxn05125_c0), EC 6.2.1.32
   ATP + CoA + N-Methylanthranilate → PPi + AMP + N-Methylanthraniloyl-CoA  (cytosol)
   Genes: k141_83439_3863_2403

2-heptyl-3-hydroxy-4(1H)-quinolone biosynthesis
1. Anthranilate:CoA ligase (AMP-forming) (rxn00723_c0), EC 6.2.1.32
   ATP + CoA + Anthranilate → PPi + AMP + Anthranilyl-CoA  (cytosol)
   Genes: k141_83439_3863_2403
2. N-Methylanthranilate:CoA ligase (AMP-forming) (rxn05125_c0), EC 6.2.1.32
   ATP + CoA + N-Methylanthranilate → PPi + AMP + N-Methylanthraniloyl-CoA  (cytosol)
   Genes: k141_83439_3863_2403

4-hydroxy-2(1H)-quinolone biosynthesis
1. Anthranilate:CoA ligase (AMP-forming) (rxn00723_c0), EC 6.2.1.32
   ATP + CoA + Anthranilate → PPi + AMP + Anthranilyl-CoA  (cytosol)
   Genes: k141_83439_3863_2403
2. N-Methylanthranilate:CoA ligase (AMP-forming) (rxn05125_c0), EC 6.2.1.32
   ATP + CoA + N-Methylanthranilate → PPi + AMP + N-Methylanthraniloyl-CoA  (cytosol)
   Genes: k141_83439_3863_2403

aurachin RE biosynthesis
1. Anthranilate:CoA ligase (AMP-forming) (rxn00723_c0), EC 6.2.1.32
   ATP + CoA + Anthranilate → PPi + AMP + Anthranilyl-CoA  (cytosol)
   Genes: k141_83439_3863_2403
2. N-Methylanthranilate:CoA ligase (AMP-forming) (rxn05125_c0), EC 6.2.1.32
   ATP + CoA + N-Methylanthranilate → PPi + AMP + N-Methylanthraniloyl-CoA  (cytosol)
   Genes: k141_83439_3863_2403

aurachin A, B, C and D biosynthesis
1. Anthranilate:CoA ligase (AMP-forming) (rxn00723_c0), EC 6.2.1.32
   ATP + CoA + Anthranilate → PPi + AMP + Anthranilyl-CoA  (cytosol)
   Genes: k141_83439_3863_2403
2. N-Methylanthranilate:CoA ligase (AMP-forming) (rxn05125_c0), EC 6.2.1.32
   ATP + CoA + N-Methylanthranilate → PPi + AMP + N-Methylanthraniloyl-CoA  (cytosol)
   Genes: k141_83439_3863_2403

glycerol degradation V
1. glycerol:NAD+ 2-oxidoreductase (rxn00762_c0), EC 1.1.1.6
   NAD + Glycerol ⇌ H+ + NADH + Glycerone  (cytosol)
   Genes: k141_22566_214_1398

glycerol degradation II
1. glycerol:NAD+ 2-oxidoreductase (rxn00762_c0), EC 1.1.1.6
   NAD + Glycerol ⇌ H+ + NADH + Glycerone  (cytosol)
   Genes: k141_22566_214_1398

2'-deoxy-alpha-D-ribose 1-phosphate degradation
1. 2-deoxy-D-ribose-5-phosphate acetaldehyde-lyase (D-glyceraldehyde-3-phosphate-forming) (rxn00784_c0), EC 4.1.2.4
   deoxyribose-5-phosphate ⇌ Acetaldehyde + Glyceraldehyde3-phosphate  (cytosol)
   Genes: k141_46062_326_952

2-deoxy-D-ribose degradation I
1. 2-deoxy-D-ribose-5-phosphate acetaldehyde-lyase (D-glyceraldehyde-3-phosphate-forming) (rxn00784_c0), EC 4.1.2.4
   deoxyribose-5-phosphate ⇌ Acetaldehyde + Glyceraldehyde3-phosphate  (cytosol)
   Genes: k141_46062_326_952

5-aminoimidazole ribonucleotide biosynthesis I
1. 5-phosphoribosylamine:diphosphate phospho-alpha-D-ribosyltransferase (glutamate-amidating) (rxn00790_c0), EC 2.4.2.14
   H2O + L-Glutamine + PRPP → H+ + PPi + L-Glutamate + 5-Phosphoribosylamine  (cytosol)
   Genes: k141_90185_1798_530

5-aminoimidazole ribonucleotide biosynthesis II
1. 5-phosphoribosylamine:diphosphate phospho-alpha-D-ribosyltransferase (glutamate-amidating) (rxn00790_c0), EC 2.4.2.14
   H2O + L-Glutamine + PRPP → H+ + PPi + L-Glutamate + 5-Phosphoribosylamine  (cytosol)
   Genes: k141_90185_1798_530

mevalonate pathway II (archaea)
1. Isopentenyl-diphosphate delta3-delta2-isomerase (rxn00830_c0), EC 5.3.3.2
   Isopentenyldiphosphate ⇌ DMAPP  (cytosol)
2. Isopentenyl phosphate isomerase (rxn13773_c0), EC 5.3.3.2
   Isopentenyl phosphate ⇌ DMAP  (cytosol)

mono-trans, poly-cis decaprenyl phosphate biosynthesis
1. Isopentenyl-diphosphate delta3-delta2-isomerase (rxn00830_c0), EC 5.3.3.2
   Isopentenyldiphosphate ⇌ DMAPP  (cytosol)
2. Isopentenyl phosphate isomerase (rxn13773_c0), EC 5.3.3.2
   Isopentenyl phosphate ⇌ DMAP  (cytosol)